Reactions with no subsystem in Chlamydia trachomatis L1/1322/p2 (part 1 of 3)
Subsystem of Path2Models BMID000000142768, a genome-scale metabolic model of Chlamydia trachomatis L1/1322/p2. It holds 364 reactions and 152 genes.

reaction | equation | compartment | EC | gene rule | PMID
MNXR48459_i: 3-methyl-2-oxobutanoate:[dihydrolipoyllysine-residue (2-methylpropanoyl)transferase] lipoyllysine 2-oxidoreductase (decarboxylating, acceptor-2-methylpropanoylating) | H(+) + 3-methyl-2-oxobutanoate + Enzyme N6-(lipoyl)lysine ⇌ CO(2) + [Dihydrolipoyllysine-residue (2-methylpropanoyl)transferase] S-(2-methylpropanoyl)dihydrolipoyllysine | intracellular | 1.2.4.4 | L11322_00352 | -
MNXR48658_i: (S)-3-Methyl-2-oxopentanoate:[dihydrolipoyllysine-residue (2-methylpropanoyl)transferase] lipoyllysine 2-oxidoreductase (decarboxylating, acceptor-2-methylpropanoylating) | H(+) + (S)-3-methyl-2-oxovalerate + Enzyme N6-(lipoyl)lysine ⇌ CO(2) + [Dihydrolipoyllysine-residue (2-methylpropanoyl)transferase] S-(2-methylbutanoyl)dihydrolipoyllysine | intracellular | 1.2.4.4 | L11322_00352 | -
MNXR48460_i: 4-methyl-2-oxopentanoate:[dihydrolipoyllysine-residue (2-methylpropanoyl)transferase] lipoyllysine 2-oxidoreductase (decarboxylating, acceptor-2-methylpropanoylating) | H(+) + 4-methyl-2-oxopentanoate + Enzyme N6-(lipoyl)lysine ⇌ CO(2) + [Dihydrolipoyllysine-residue (2-methylpropanoyl)transferase] S-(3-methylbutanoyl)dihydrolipoyllysine | intracellular | 1.2.4.4 | L11322_00352 | -
MNXR4132_i: pyruvate:NAD+ 2-oxidoreductase (CoA-acetylating) | CoA + pyruvate + NAD(+) ⇌ NADH(2-) + CO(2) + acetyl-CoA(4-) | intracellular | 1.2.1.-, 1.2.1.51, 1.2.4.1, 1.8.1.4, 2.3.1.12 | L11322_00251 or L11322_00252 or L11322_00253 or L11322_00585 or MetaCyc_GJU4_259_MONOMER or MetaCyc_GJU4_260_MONOMER or MetaCyc_GJU4_261_MONOMER | -
MNXR48676_i: Acetyl-CoA:carbon-dioxide ligase (ADP-forming) | acetyl-CoA(4-) + Carboxybiotin-carboxyl-carrier protein ⇌ malonyl-CoA(5-) + Holo-[carboxylase] | intracellular | 6.4.1.2 | L11322_00125 or L11322_00126 or L11322_00271 or L11322_00299 | -
MNXR48675_i: biotin-carboxyl-carrier-protein:carbon-dioxide ligase (ADP-forming) | ATP + bicarbonate + Holo-[carboxylase] ⇌ Carboxybiotin-carboxyl-carrier protein + ADP + phosphate | intracellular | 6.3.4.14 | L11322_00126 or L11322_00125 or L11322_00271 or L11322_00299 | -
MNXR61852_i | H(+) + ADP + phosphate + malonyl-CoA ⇌ acetyl-CoA(4-) + ATP + bicarbonate | intracellular | 6.4.1.2 | MetaCyc_GJU4_127_MONOMER or MetaCyc_GJU4_279_MONOMER or MetaCyc_GJU4_307_MONOMER | -
MNXR6776_i | oxaloacetate + phosphate ⇌ bicarbonate + phosphoenolpyruvate | intracellular | 4.1.1.31 | - | -
MNXR20175_i | H(+) + a carboxylated-biotinylated [BCCP dimer] + ADP + phosphate ⇌ ATP + bicarbonate + a biotinylated [BCCP dimer] | intracellular | 6.3.4.14 | MetaCyc_GJU4_128_MONOMER | -
MNXR22800_i | 2 a biotinylated [BCCP monomer] ⇌ a biotinylated [BCCP dimer] | intracellular | - | - | -
MNXR63875_i | a biotinylated [BCCP dimer] + malonyl-CoA ⇌ a carboxylated-biotinylated [BCCP dimer] + acetyl-CoA(4-) | intracellular | 6.4.1.2 | MetaCyc_GJU4_279_MONOMER or MetaCyc_GJU4_307_MONOMER | -
MNXR61943_i | H(+) + acetyl-CoA(4-) + NADPH + malonyl-CoA ⇌ CoA + CO(2) + oleate + NADP(+) | intracellular | 2.3.1.85 | MetaCyc_GJU4_863_MONOMER | -
MNXR595_i: 2-Oxoglutarate dehydrogenase complex | CoA + 2-oxoglutarate + NAD(+) ⇌ NADH(2-) + CO(2) + succinyl-CoA(5-) | intracellular | 1.2.1.52, 1.2.4.2, 1.8.1.4, 2.3.1.61 | L11322_00056 or L11322_00057 or L11322_00415 or L11322_00585 | -
MNXR48458_i: 2-oxoglutarate:[dihydrolipoyllysine-residue succinyltransferase]-lipoyllysine 2-oxidoreductase (decarboxylating, acceptor-succinylating) | 2 H(+) + 2-oxoglutarate + Enzyme N6-(lipoyl)lysine ⇌ CO(2) + [Dihydrolipoyllysine-residue succinyltransferase] S-succinyldihydrolipoyllysine | intracellular | 1.2.4.2 | L11322_00056 or L11322_00057 or L11322_00415 or L11322_00585 | -
MNXR63219_i | H(+) + a 2(R)-hydroperoxy fatty acid ⇌ CO(2) + H2O + fatty aldehyde | intracellular | - | - | -
MNXR4550_i: pyruvate carboxy-lyase (acetaldehyde-forming) | H(+) + pyruvate ⇌ CO(2) + acetaldehyde | intracellular | 4.1.1.1, 4.1.1.7, 4.1.1.72, 4.1.1.74, 4.1.1.82 | MetaCyc_GJU4_89_MONOMER | -
MNXR63891_i | 2-amino-3-hydroxybutanoic acid ⇌ glycine + acetaldehyde | intracellular | 4.1.2.5 | MetaCyc_GJU4_458_MONOMER | -
MNXR22261_i | H(+) + 2-iminoacetate + hydrogen peroxide ⇌ glycine + dioxygen | intracellular | 1.4.3.19 | - | -
MNXR20389_i | glycine + a [glycine-cleavage complex H protein] N6-lipoyl-L-lysine ⇌ a [glycine-cleavage complex H protein] N6-aminomethyldihydrolipoyl-L-lysine + CO(2) | intracellular | 1.4.4.2 | - | -
MNXR20390_i | a [glycine-cleavage complex H protein] N6-aminomethyldihydrolipoyl-L-lysine + (6S)-5,6,7,8-tetrahydrofolate ⇌ a [glycine-cleavage complex H protein] N6-dihydrolipoyl-L-lysine + NH4(+) + (6R)-5,10-methylenetetrahydrofolate | intracellular | 2.1.2.10 | - | -
MNXR23378_i | H(+) + NADH(2-) + a [glycine-cleavage complex H protein] N6-lipoyl-L-lysine ⇌ a [glycine-cleavage complex H protein] N6-dihydrolipoyl-L-lysine + NAD(+) | intracellular | 1.8.1.4 | MetaCyc_GJU4_588_MONOMER | -
MNXR22552_i | NADH(2-) + CO(2) + D-ribulose 5-phosphate(2-) ⇌ 6-phosphonatooxy-D-gluconate + NAD(+) | intracellular | 1.1.1.- | - | -
MNXR61625_i | CoA + 2-oxoglutarate + NAD(+) ⇌ NADH(2-) + CO(2) + succinyl-CoA | intracellular | - | MetaCyc_GJU4_57_MONOMER | -
MNXR64187_i | ADP + phosphate + succinyl-CoA ⇌ CoA + succinate(2-) + ATP | intracellular | 6.2.1.5 | MetaCyc_GJU4_874_MONOMER or MetaCyc_GJU4_875_MONOMER | -
MNXR56677_i: succinate:acceptor oxidoreductase | AH2 + fumarate(2-) ⇌ succinate(2-) + an oxidized electron acceptor | intracellular | 1.3.99.1 | L11322_00619 or L11322_00620 or L11322_00621 | -
MNXR57578_i | 2 H(+) + 2-iminoacetate + 5'-deoxyadenosine + L-methionine zwitterion + 4-methylphenol + an oxidized electron acceptor ⇌ S-adenosyl-L-methionine + AH2 + L-tyrosine zwitterion | intracellular | 4.1.99.19 | - | -
MNXR62055_i | H2O + 3-demethylubiquinol-8 + an oxidized electron acceptor ⇌ 5-methoxy-2-methyl-3-octaprenylhydroquinone + AH2 + dioxygen | intracellular | 1.14.-.- | - | -
MNXR36762_i | H(+) + 5-methoxy-2-methyl-3-octaprenylhydroquinone + S-adenosyl-L-homocysteine ⇌ S-adenosyl-L-methionine + 6-methoxy-2-octaprenylhydroquinone | intracellular | 2.1.1.201 | MetaCyc_GJU4_454_MONOMER | -
MNXR36761_i | H2O + NADP(+) + 6-methoxy-2-octaprenylhydroquinone ⇌ H(+) + 2-methoxy-6-(all-trans-octaprenyl)phenol + dioxygen + NADPH | intracellular | 1.14.13.- | - | -
MNXR22215_i | 2 Fe(2+) + 2 dioxygen ⇌ 2 Fe(3+) + 2 superoxide | intracellular | - | - | -
MNXR62621_i | H(+) + Fe(2+) + hydrogen peroxide ⇌ Fe(3+) + H2O + hydroxyl | intracellular | - | - | -
MNXR62372_i | H(+) + 8-oxo-dGTP ⇌ dGTP(3-) + hydroxyl | intracellular | - | - | -
MNXR62371_i | H(+) + 8-oxo-GTP ⇌ GTP + hydroxyl | intracellular | - | - | -
MNXR24366_i | H2O + dGTP(3-) + an oxidized flavodoxin ⇌ a reduced flavodoxin + GTP | intracellular | - | - | -
RXN-13837 | 7-oxoheptanoyl-[acyl-carrier-protein]: + an oxidized flavodoxin + H2O ⇌ a pimelyl-[acp] + a reduced flavodoxin + H(+) | intracellular | - | - | -
MNXR37414_i | H(+) + a pimelyl-[acp] + L-alanine zwitterion ⇌ 8-amino-7-oxononanoic acid zwitterion + CO(2) + holo-[acyl-carrier protein] | intracellular | 2.3.1.47 | MetaCyc_GJU4_826_MONOMER | -
MNXR38093_i | H(+) + UDP-2,3-bis(3-hydroxytetradecanoyl)-D-glucosamine(2-) + holo-[acyl-carrier protein] ⇌ UDP-3-O-[(3R)-3-hydroxytetradecanoyl]-D-glucosamine(1-) + an (3R)-3-hydroxymyristoyl-[acp] | intracellular | 2.3.1.191 | MetaCyc_GJU4_257_MONOMER | -
MNXR23879_i | H2O + a trans tetradec-2-enoyl-[acp] ⇌ an (3R)-3-hydroxymyristoyl-[acp] | intracellular | 4.2.1.59 | MetaCyc_GJU4_563_MONOMER or MetaCyc_GJU4_863_MONOMER | -
MNXR23878_i | H(+) + NADPH + a 3-oxo-myristoyl-[acp] ⇌ NADP(+) + an (3R)-3-hydroxymyristoyl-[acp] | intracellular | 1.1.1.100 | MetaCyc_GJU4_251_MONOMER or MetaCyc_GJU4_863_MONOMER | -
MNXR38095_i | UDP-N-acetyl-alpha-D-glucosamine(2-) + an (3R)-3-hydroxymyristoyl-[acp] ⇌ UDP-3-O-[(3R)-3-hydroxytetradecanoyl]-N-acetyl-alpha-D-glucosamine + holo-[acyl-carrier protein] | intracellular | 2.3.1.129 | MetaCyc_GJU4_562_MONOMER | -
MNXR37413_i | a 3-oxo-pimelyl-[acp] methyl ester + CO(2) + holo-[acyl-carrier protein] ⇌ a glutaryl-[acp] methyl ester + a malonyl-[acp] | intracellular | 2.3.1.41 | - | -
MNXR21508_i | H(+) + an enoylglutaryl-[acp] methyl ester + NADPH ⇌ a glutaryl-[acp] methyl ester + NADP(+) | intracellular | 1.3.1.10 | - | -
RXN-14014 | (4S)-4-hydroxy-2,3,4,5-tetrahydro-(2S)-dipicolinate + NADPH + H(+) ⇌ (S)-2,3,4,5-tetrahydrodipicolinate(2-) + NADP(+) + H2O | intracellular | - | MetaCyc_GJU4_385_MONOMER | -
MNXR62989_i | H(+) + NADPH + 3-oxo-docosapentaenoyl-CoA ⇌ NADP(+) + 3-hydroxy-docosapentaenoyl-CoA | intracellular | 1.1.1.100 | MetaCyc_GJU4_251_MONOMER | -
MNXR61944_i | H(+) + NADH(2-) + acetyl-CoA(4-) + NADPH + malonyl-CoA ⇌ CoA + CO(2) + acyl-CoA + NADP(+) + NAD(+) | intracellular | 2.3.1.86 | MetaCyc_GJU4_863_MONOMER | -
MNXR10704_i: Acyl-CoA hydrolase | H2O + acyl-CoA ⇌ H(+) + CoA + fatty acid anion | intracellular | 3.1.2.18, 3.1.2.19, 3.1.2.20 | MetaCyc_GJU4_566_MONOMER | -
MNXR14641_i: 2-oxo-acid carboxy-lyase (aldehyde-forming) | H(+) + a 2-oxocarboxylate ⇌ CO(2) + aldehyde | intracellular | 4.1.1.1 | MetaCyc_GJU4_89_MONOMER | -
MNXR62608_i | CO(2) + phosphoenolpyruvate + IDP ⇌ ITP(3-) + oxaloacetate | intracellular | 4.1.1.32 | MetaCyc_GJU4_751_MONOMER | -
MNXR37177_i | a quinone + (S)-malate ⇌ a quinol + oxaloacetate | intracellular | 1.1.5.4 | MetaCyc_GJU4_397_MONOMER | -
MNXR55423_i: R09094 | H(+) + formate ⇌ CO(2) + H2 | intracellular | - | - | -
MNXR61463_i | H(+) + 3-methyl-2-oxobutanoate + an [apo BCAA dehydrogenase E2 protein] N6-lipoyl-L-lysine ⇌ an [apo BCAA dehydrogenase E2 protein] N6-S-[2-methylpropanoyl]dihydrolipoyl-L-lysine + CO(2) | intracellular | 1.2.4.4 | MetaCyc_GJU4_360_MONOMER | -
MNXR19382_i | isobutyryl-CoA + an [apo BCAA dehydrogenase E2 protein] N6-dihydrolipoyl-L-lysine ⇌ an [apo BCAA dehydrogenase E2 protein] N6-S-[2-methylpropanoyl]dihydrolipoyl-L-lysine + CoA | intracellular | 2.3.1.168 | MetaCyc_GJU4_360_MONOMER | -
MNXR24112_i | H(+) + pyruvate + a [pyruvate dehydrogenase E2 protein] N6-lipoyl-L-lysine ⇌ CO(2) + a [pyruvate dehydrogenase E2 protein] N6-S-acetyldihydrolipoyl-L-lysine | intracellular | 1.2.4.1 | MetaCyc_GJU4_259_MONOMER or MetaCyc_GJU4_260_MONOMER or MetaCyc_GJU4_261_MONOMER | -
MNXR62612_i | Thiamine diphosphate + a [pyruvate dehydrogenase E2 protein] N6-S-acetyldihydrolipoyl-L-lysine ⇌ a [pyruvate dehydrogenase E2 protein] N6-lipoyl-L-lysine + 2-Hydroxyethyl-ThPP | intracellular | - | MetaCyc_GJU4_259_MONOMER or MetaCyc_GJU4_260_MONOMER or MetaCyc_GJU4_261_MONOMER | -
MNXR24110_i | H(+) + NADH(2-) + a [pyruvate dehydrogenase E2 protein] N6-lipoyl-L-lysine ⇌ a [pyruvate dehydrogenase E2 protein] N6-dihydrolipoyl-L-lysine + NAD(+) | intracellular | 1.8.1.4 | MetaCyc_GJU4_259_MONOMER or MetaCyc_GJU4_260_MONOMER or MetaCyc_GJU4_261_MONOMER or MetaCyc_GJU4_588_MONOMER | -
MNXR24111_i | CoA + a [pyruvate dehydrogenase E2 protein] N6-S-acetyldihydrolipoyl-L-lysine ⇌ a [pyruvate dehydrogenase E2 protein] N6-dihydrolipoyl-L-lysine + acetyl-CoA(4-) | intracellular | 2.3.1.12 | MetaCyc_GJU4_259_MONOMER or MetaCyc_GJU4_260_MONOMER or MetaCyc_GJU4_261_MONOMER | -
MNXR61851_i | CoA + acetoacetyl-CoA ⇌ 2 acetyl-CoA(4-) | intracellular | 2.3.1.9 | - | -
MNXR19386_i | CoA + CO(2) + an acetoacetyl-[acp] ⇌ acetyl-CoA(4-) + a malonyl-[acp] | intracellular | 2.3.1.180 | MetaCyc_GJU4_253_MONOMER or MetaCyc_GJU4_819_MONOMER | -
MNXR62388_i | a 3-oxo-glutaryl-[acp] methyl ester + CoA + CO(2) ⇌ a malonyl-[acp] + malonyl-CoA methyl ester | intracellular | 2.3.1.180 | - | -
MNXR62017_i | H(+) + holo-[acyl-carrier protein] + malonyl-CoA ⇌ CoA + a malonyl-[acp] | intracellular | 2.3.1.39 | MetaCyc_GJU4_252_MONOMER or MetaCyc_GJU4_863_MONOMER | -
MNXR47463_i | CO(2) + an acetoacetyl-[acp] + holo-[acyl-carrier protein] ⇌ acetyl-[acyl-carrier protein] + a malonyl-[acp] | intracellular | 2.3.1.41 | MetaCyc_GJU4_253_MONOMER or MetaCyc_GJU4_819_MONOMER or MetaCyc_GJU4_863_MONOMER | -
MNXR37884_i | CO(2) + a 3-oxo-myristoyl-[acp] + holo-[acyl-carrier protein] ⇌ a dodecanoyl-[acp] + a malonyl-[acp] | intracellular | 2.3.1.41 | MetaCyc_GJU4_863_MONOMER | -
MNXR36837_i | CO(2) + a 3-oxoacyl-[acp] + holo-[acyl-carrier protein] ⇌ a 2,3,4-saturated fatty acyl-[acp] + a malonyl-[acp] | intracellular | 2.3.1.41 | MetaCyc_GJU4_253_MONOMER or MetaCyc_GJU4_819_MONOMER or MetaCyc_GJU4_863_MONOMER | -
MNXR20331_i | H(+) + a trans-2-enoyl-[acyl-carrier protein] + NADPH ⇌ NADP(+) + a 2,3,4-saturated fatty acyl-[acp] | intracellular | 1.3.1.10 | MetaCyc_GJU4_863_MONOMER | -
MNXR63931_i | a 1,2-diacylglycerol-3-phosphate + holo-[acyl-carrier protein] ⇌ 1-acyl-sn-glycerol 3-phosphate + a 2,3,4-saturated fatty acyl-[acp] | intracellular | 2.3.1.51 | - | -
MNXR61130_i: acyl-ACP:sn-glycerol-3-phosphate 1-O-acyltransferase | sn-glycerol 3-phosphate(2-) + acyl-[acyl-carrier protein] ⇌ 1-acyl-sn-glycerol 3-phosphate + holo-[acyl-carrier protein] | intracellular | 2.3.1.15 | MetaCyc_GJU4_858_MONOMER | -
MNXR61131_i: acyl-ACP:1-acyl-sn-glycerol-3-phosphate 2-O-acyltransferase | a 1,2-diacylglycerol-3-phosphate + holo-[acyl-carrier protein] ⇌ 1-acyl-sn-glycerol 3-phosphate + acyl-[acyl-carrier protein] | intracellular | 2.3.1.51 | MetaCyc_GJU4_480_MONOMER or MetaCyc_GJU4_824_MONOMER | -
RXN-13835 | acyl-[acyl-carrier protein] + a reduced flavodoxin + dioxygen ⇌ a 7-hydroxy-long-chain acyl-[acp]: + an oxidized flavodoxin + H2O | intracellular | - | - | -
RXN-13991 | a 7,8-dihydroxy-long-chain acyl-[acp]: + dioxygen + a reduced flavodoxin ⇌ 7-oxoheptanoyl-[acyl-carrier-protein]: + an n-alkanal + 2 H2O + an oxidized flavodoxin | intracellular | - | - | -
RXN-13834 | acyl-[acyl-carrier protein] + 2 a reduced flavodoxin + 3 dioxygen ⇌ a pimelyl-[acp] + an n-alkanal + 2 an oxidized flavodoxin + 3 H2O + H(+) | intracellular | - | - | -
MNXR21513_i | H(+) + a pimelyl-[acp] + methanol ⇌ a pimelyl-[acp] methyl ester + H2O | intracellular | 3.1.1.85 | - | -
MNXR21512_i | H(+) + an enoylpimelyl-[acp] methyl ester + NADPH ⇌ a pimelyl-[acp] methyl ester + NADP(+) | intracellular | 1.3.1.10 | - | -
MNXR5632_i | H(+) + oxalatosuccinate(3-) + NADPH ⇌ D-threo-isocitrate(3-) + NADP(+) | intracellular | 1.1.1.-, 1.1.1.42 | - | -
MNXR444_i | H2O + cis-aconitate(3-) ⇌ D-threo-isocitrate(3-) | intracellular | 4.2.1.3 | - | -
MNXR3069_i | D-threo-isocitrate(3-) + NADP(+) ⇌ CO(2) + 2-oxoglutarate + NADPH | intracellular | 1.1.1.42 | - | -
MNXR19607_i | 2 H(+) + a [2-oxoglutarate dehydrogenase E2 protein] N6-lipoyl-L-lysine + 2-oxoglutarate ⇌ a [2-oxoglutarate dehydrogenase E2 protein] N6-S-succinyldihydrolipoyl-L-lysine + CO(2) | intracellular | 1.2.4.2 | MetaCyc_GJU4_57_MONOMER or MetaCyc_GJU4_89_MONOMER | -
MNXR63852_i | H(+) + a [2-oxoglutarate dehydrogenase E2 protein] N6-dihydrolipoyl-L-lysine + succinyl-CoA ⇌ CoA + a [2-oxoglutarate dehydrogenase E2 protein] N6-S-succinyldihydrolipoyl-L-lysine | intracellular | 2.3.1.61 | MetaCyc_GJU4_57_MONOMER | -
MNXR63795_i | H(+) + a decanoyl-[acp] + malonyl-CoA ⇌ CoA + CO(2) + a 3-oxo-dodecanoyl-[acp] | intracellular | 2.3.1.41 | MetaCyc_GJU4_863_MONOMER | -
MNXR23874_i | H(+) + NADPH + a 3-oxo-dodecanoyl-[acp] ⇌ a (R)-3-hydroxydodecanoyl-[acp] + NADP(+) | intracellular | 1.1.1.100 | MetaCyc_GJU4_251_MONOMER or MetaCyc_GJU4_863_MONOMER | -
MNXR23875_i | H2O + a trans dodec-2-enoyl-[acp] ⇌ a (R)-3-hydroxydodecanoyl-[acp] | intracellular | 4.2.1.59 | - | -
MNXR64079_i | H(+) + a cis,cis-delta17,29-3-oxo-C48:2-[acp] + NADPH ⇌ a cis,cis-delta17,29-3-hydroxyC48:2-[acp] + NADP(+) | intracellular | 1.1.1.100 | MetaCyc_GJU4_251_MONOMER | -
MNXR64035_i | H(+) + a cis-delta9-3-oxo-C28:1-[acp] + NADPH ⇌ a cis-delta9-3-hydroxyC28:1-[acp] + NADP(+) | intracellular | 1.1.1.100 | MetaCyc_GJU4_251_MONOMER | -
MNXR64021_i | H(+) + a cis-delta11-3-oxo-C30:1-[acp] + NADPH ⇌ a cis-delta11-3-hydroxyC30:1-[acp] + NADP(+) | intracellular | 1.1.1.100 | MetaCyc_GJU4_251_MONOMER | -
MNXR64043_i | H(+) + a cis-delta21-3-oxo-C40:1-[acp] + NADPH ⇌ a cis-delta21-3-hydroxyC40:1-[acp] + NADP(+) | intracellular | 1.1.1.100 | MetaCyc_GJU4_251_MONOMER | -
MNXR64012_i | H(+) + a cis-delta19-3-oxo-C38:1-[acp] + NADPH ⇌ a cis-delta19-3-hydroxyC38:1-[acp] + NADP(+) | intracellular | 1.1.1.100 | MetaCyc_GJU4_251_MONOMER | -
MNXR64031_i | H(+) + a cis,cis-delta13,25-3-oxo-C44:2-[acp] + NADPH ⇌ a cis,cis-delta13,25-3-hydroxyC44:2-[acp] + NADP(+) | intracellular | 1.1.1.100 | MetaCyc_GJU4_251_MONOMER | -
MNXR23892_i | H(+) + a 3-oxo-cis-vaccenoyl-[acp] + NADPH ⇌ a (R)-3-hydroxy-cis-vaccenoyl-[acp] + NADP(+) | intracellular | 1.1.1.100 | MetaCyc_GJU4_251_MONOMER | -
MNXR23893_i | a (R)-3-hydroxy-cis-vaccenoyl-[acp] ⇌ a cis-vaccen-2-enoyl-[acp] + H2O | intracellular | 4.2.1.59 | - | -
MNXR23894_i | H(+) + a cis-vaccen-2-enoyl-[acp] + NADPH ⇌ a cis-vaccenoyl-[acp] + NADP(+) | intracellular | - | - | -
MNXR37890_i | H(+) + cis-vaccenate + holo-[acyl-carrier protein] ⇌ a cis-vaccenoyl-[acp] + H2O | intracellular | 3.1.2.14 | - | -
MNXR20965_i | H(+) + a 3-oxo-cis-Δ7-tetradecenoyl-[acp] + NADPH ⇌ a 3R-hydroxy cis Δ7-tetradecenoyl-[acp] + NADP(+) | intracellular | 1.1.1.100 | MetaCyc_GJU4_251_MONOMER | -
MNXR20966_i | a 3R-hydroxy cis Δ7-tetradecenoyl-[acp] ⇌ a trans-Δ3-cis-Δ7-tetradecenoyl-[acp] + H2O | intracellular | 4.2.1.59 | - | -
MNXR20967_i | H(+) + a trans-Δ3-cis-Δ7-tetradecenoyl-[acp] + NADPH ⇌ a cis-Δ7-tetradecenoyl-[acp] + NADP(+) | intracellular | 1.3.1.10 | - | -
MNXR37316_i | a 3-oxo-cis-Δ9-hexadecenoyl-[acp] + CO(2) + holo-[acyl-carrier protein] ⇌ a cis-Δ7-tetradecenoyl-[acp] + a malonyl-[acp] | intracellular | 2.3.1.41 | - | -
MNXR37831_i | 3 H2O + isobutyryl-CoA + 2 a malonyl-[acp] ⇌ CoA + 4 dioxygen + 8-methylnonenoate + 2 holo-[acyl-carrier protein] | intracellular | - | MetaCyc_GJU4_863_MONOMER | -
MNXR38007_i | 1-palmitoyl-sn-glycerol 3-phosphate + a palmitoyl-[acp] ⇌ dipalmitoyl phosphatidate + holo-[acyl-carrier protein] | intracellular | 2.3.1.51 | - | -
MNXR37931_i | a cis-Δ3-decenoyl-[acp] + a malonyl-[acp] ⇌ a 3-oxo-cis-Δ5-dodecenoyl-[acp] + CO(2) + holo-[acyl-carrier protein] | intracellular | - | MetaCyc_GJU4_253_MONOMER or MetaCyc_GJU4_819_MONOMER | -
MNXR24130_i | H(+) + a 3-oxo-cis-Δ5-dodecenoyl-[acp] + NADPH ⇌ a 3R-hydroxy cis Δ5-dodecenoyl-[acp] + NADP(+) | intracellular | 1.1.1.100 | MetaCyc_GJU4_251_MONOMER | -
MNXR24131_i | a trans-Δ3-cis-Δ5-dodecenoyl-[acp] + H2O ⇌ a 3R-hydroxy cis Δ5-dodecenoyl-[acp] | intracellular | 4.2.1.59 | - | -
MNXR64085_i | H(+) + a cis,cis-delta11,29-3-oxo-C48:2-[acp] + NADPH ⇌ a cis,cis-delta11,29-3-hydroxy C48:2-[acp] + NADP(+) | intracellular | 1.1.1.100 | MetaCyc_GJU4_251_MONOMER | -
MNXR64074_i | H(+) + a cis,cis-delta21,39-3-oxo-C58:2-[acp] + NADPH ⇌ a cis,cis-delta21,39-3-hydroxyC58:2-[acp] + NADP(+) | intracellular | 1.1.1.100 | MetaCyc_GJU4_251_MONOMER | -
MNXR64040_i | H(+) + a cis,cis-delta7,19-3-oxo-C38:2-[acp] + NADPH ⇌ a cis,cis-delta7,19-3-hydroxyC38:2-[acp] + NADP(+) | intracellular | 1.1.1.100 | MetaCyc_GJU4_251_MONOMER | -
MNXR21510_i | H(+) + a 3-oxo-pimelyl-[acp] methyl ester + NADPH ⇌ a 3R-hydroxypimelyl-[acp] methyl ester + NADP(+) | intracellular | 1.1.1.100 | MetaCyc_GJU4_251_MONOMER | -
MNXR21511_i | a 3R-hydroxypimelyl-[acp] methyl ester ⇌ an enoylpimelyl-[acp] methyl ester + H2O | intracellular | 4.2.1.59 | - | -
MNXR64091_i | H(+) + a cis,cis-delta19,31-3-oxo-C50:2-[acp] + NADPH ⇌ a cis,cis-delta19,31-3-hydroxyC50:2-[acp] + NADP(+) | intracellular | 1.1.1.100 | MetaCyc_GJU4_251_MONOMER | -
MNXR24442_i | NADPH + a 3-oxo-behenoyl-[acp] ⇌ NADP(+) + a (R)-3-hydroxybehenoyl-[acp] | intracellular | 1.1.1.100 | MetaCyc_GJU4_251_MONOMER | -
MNXR24505_i | H2O + a trans-docos-2-enoyl-[acp] ⇌ a (R)-3-hydroxybehenoyl-[acp] | intracellular | 4.2.1.- | - | -
MNXR64024_i | H(+) + a cis,cis-delta5,23-3-oxo-C42:2-[acp] + NADPH ⇌ a cis,cis-delta5,23-3-hydroxyC42:2-[acp] + NADP(+) | intracellular | 1.1.1.100 | MetaCyc_GJU4_251_MONOMER | -
MNXR64017_i | H(+) + a cis,cis-delta15,33-3-oxo-C52:2-[acp] + NADPH ⇌ a cis,cis-delta15,33-3-hydroxy C52:2-[acp] + NADP(+) | intracellular | 1.1.1.100 | MetaCyc_GJU4_251_MONOMER | -
MNXR23932_i | H(+) + a 3-oxo-stearoyl-[acp] + NADPH ⇌ a (R)-3-hydroxystearoyl-[acp] + NADP(+) | intracellular | 1.1.1.100 | MetaCyc_GJU4_251_MONOMER | -
MNXR23933_i | a trans-octadec-2-enoyl-[acp] + H2O ⇌ a (R)-3-hydroxystearoyl-[acp] | intracellular | 4.2.1.59 | - | -
MNXR64080_i | H(+) + a cis-delta5-3-oxo-C24:1-[acp] + NADPH ⇌ a cis-delta5-3-hydroxyC24:1-[acp] + NADP(+) | intracellular | 1.1.1.100 | MetaCyc_GJU4_251_MONOMER | -
MNXR64056_i | H(+) + a cis,cis-delta7,25-3-oxo-C44:2-[acp] + NADPH ⇌ a cis,cis-delta7,25-3-hydroxyC44:2-[acp] + NADP(+) | intracellular | 1.1.1.100 | MetaCyc_GJU4_251_MONOMER | -
MNXR20969_i | H(+) + a 3-oxo-cis-Δ9-hexadecenoyl-[acp] + NADPH ⇌ a 3R-hydroxy cis Δ9-hexadecenoyl-[acp] + NADP(+) | intracellular | 1.1.1.100 | MetaCyc_GJU4_251_MONOMER | -
MNXR20970_i | a 3R-hydroxy cis Δ9-hexadecenoyl-[acp] ⇌ a trans-Δ3-cis-Δ9-hexadecenoyl-[acp] + H2O | intracellular | 4.2.1.59 | - | -
MNXR20971_i | H(+) + a trans-Δ3-cis-Δ9-hexadecenoyl-[acp] + NADPH ⇌ NADP(+) + a palmitoleoyl-[acp] | intracellular | 1.3.1.10 | - | -
MNXR37888_i | H2O + a palmitoleoyl-[acp] ⇌ H(+) + holo-[acyl-carrier protein] + palmitoleate | intracellular | 3.1.2.14 | - | -
MNXR37315_i | a 3-oxo-cis-Δ7-tetradecenoyl-[acp] + CO(2) + holo-[acyl-carrier protein] ⇌ a cis-Δ5-dodecenoyl-[acp] + a malonyl-[acp] | intracellular | 2.3.1.41 | - | -
MNXR24132_i | H(+) + a trans-Δ3-cis-Δ5-dodecenoyl-[acp] + NADPH ⇌ a cis-Δ5-dodecenoyl-[acp] + NADP(+) | intracellular | 1.3.1.10 | - | -
MNXR64086_i | H(+) + a cis-delta17-3-oxo-C36:1-[acp] + NADPH ⇌ a cis-delta17-3-hydroxyC36:1-[acp] + NADP(+) | intracellular | 1.1.1.100 | MetaCyc_GJU4_251_MONOMER | -
MNXR62733_i | H(+) + NADPH + 3-oxo-eicosatrienoyl-CoA ⇌ NADP(+) + 3-hydroxy-eicosatrienoyl-CoA | intracellular | 1.1.1.100 | MetaCyc_GJU4_251_MONOMER | -